A KEGG organism pathway
Organism: Paenibacillus barcinonensis (Prokaryotes > Bacteria > Bacilli > Paenibacillus)
Derived from the reference map by orthology, which does not show that the pathway is active here.

Reaction sequence 1:
1) Sulfate => Adenylyl sulfate. ATP + Sulfate <=> Diphosphate + Adenylyl sulfate (R00529, EC 2.7.7.4). Catalysed by sulfate adenylyltransferase: sat (HUB98_13505).
2) Adenylyl sulfate => 3'-Phosphoadenylyl sulfate. ATP + Adenylyl sulfate <=> ADP + 3'-Phosphoadenylyl sulfate (R00509, EC 2.7.1.25). Catalysed by adenylylsulfate kinase: cysC (HUB98_19360), cysC (HUB98_25675).
3) 3'-Phosphoadenylyl sulfate => Sulfite. Thioredoxin + 3'-Phosphoadenylyl sulfate <=> Thioredoxin disulfide + Sulfite + Adenosine 3',5'-bisphosphate (R02021, EC 1.8.4.8). Catalysed by phosphoadenosine phosphosulfate reductase: HUB98_13510.
4) Sulfite => Hydrogen sulfide. Hydrogen sulfide + 3 NADP+ + 3 H2O <=> Sulfite + 3 NADPH + 3 H+ (R00858, EC 1.8.1.2). Catalysed by sulfite reductase (NADPH) hemoprotein beta-component: cysI (HUB98_00535).

Further reactions:
* Hydrogen sulfide => L-Cysteine. O-Acetyl-L-serine + Hydrogen sulfide <=> L-Cysteine + Acetate (R00897, EC 2.5.1.47). Catalysed by cysteine synthase: cysK (HUB98_07090), cysK (HUB98_17410).

Other genes on the map:
* HUB98_21005: DoxX family membrane protein [K16937; EC 1.8.5.2]

Name of this pathway: Sulfur cycle - Paenibacillus barcinonensis
KEGG pathway pbac01320
Class: Pathway map

Modules complete in this genome:
* Cysteine biosynthesis, serine => cysteine (M00021)
